One subsystem of Tropheryma whipplei str. Twist SEED model (ModelSEED/ProjectNotebooks), a genome-scale metabolic model of Tropheryma whipplei str. Twist: 10 reactions and 8 genes.

1. 2,3-Dihydroxy-3-methylbutanoate hydro-lyase, EC 4.2.1.9
   2,3-Dihydroxy-isovalerate -> H2O + 3-Methyl-2-oxobutanoate  (cytosol)
   Genes: peg.204

2. (R)-2,3-Dihydroxy-3-methylpentanoate:NADP+ oxidoreductase, EC 1.1.1.86
   NADP + 2,3-Dihydroxy-3-methylvalerate <-> NADPH + H+ + (R)-3-Hydroxy-3-methyl-2-oxopentanoate  (cytosol)
   Genes: peg.207

3. (S)-2-Aceto-2-hydroxybutanoate:NADP+ oxidoreductase (isomerizing), EC 1.1.1.86
   2-Aceto-2-hydroxybutanoate <-> (R)-3-Hydroxy-3-methyl-2-oxopentanoate  (cytosol)
   Genes: peg.207

4. 2-Acetolactate methylmutase, EC 5.4.99.3
   ALCTT <-> 2-Oxo-3-hydroxyisovalerate  (cytosol)
   Genes: peg.207

5. (R)-2,3-Dihydroxy-3-methylbutanoate:NADP+ oxidoreductase, EC 1.1.1.86
   NADP + 2,3-Dihydroxy-isovalerate <-> NADPH + H+ + 2-Oxo-3-hydroxyisovalerate  (cytosol)
   Genes: peg.207

6. L-threonine ammonia-lyase, EC 4.3.1.19
   L-Threonine -> NH3 + 2-Oxobutyrate  (cytosol)
   Genes: peg.681

7. (S)-2-Aceto-2-hydroxybutanoate pyruvate-lyase (carboxylating), EC 2.2.1.6
   2-Oxobutyrate + 2-Hydroxyethyl-ThPP <-> TPP + 2-Aceto-2-hydroxybutanoate  (cytosol)
   Genes: peg.205 and peg.206

8. pyruvate:thiamin diphosphate acetaldehydetransferase, EC 1.2.4.1
   Pyruvate + TPP + H+ -> CO2 + 2-Hydroxyethyl-ThPP  (cytosol)
   Genes: (peg.205 and peg.206) or peg.255 or (peg.789 and peg.790)

9. 2-Acetolactate pyruvate-lyase (carboxylating), EC 2.2.1.6
   TPP + ALCTT <-> Pyruvate + 2-Hydroxyethyl-ThPP  (cytosol)
   Genes: peg.205 and peg.206

10. (R)-2,3-Dihydroxy-3-methylpentanoate hydro-lyase, EC 4.2.1.9
   2,3-Dihydroxy-3-methylvalerate -> H2O + 3MOP  (cytosol)
   Genes: peg.204

Subsystem: Branched-Chain Amino Acid Biosynthesis